Glyoxylate Metabolism in an organism or community that the file does not name
Subsystem of iEco1344_EDL933 (laurashub/BMI206IndividualProject), a genome-scale metabolic model of an organism or community that the file does not name. It holds 4 reactions and 4 genes.

reaction | equation | compartment | EC | gene rule | PMID
r_GLXCL: glyoxalate carboligase | 2 Glyoxylate + H+ → 2-Hydroxy-3-oxopropanoate + CO2 | cytosol | 4.1.1.47 | Z0661 | -
r_GLYCK: glycerate kinase | ATP + (R)-Glycerate → 3-Phospho-D-glycerate + ADP + H+ | cytosol | 2.7.1.31 | Z0669 | -
r_GLYCLTDX: Glycolate dehydrogenase (NAD) | Glyoxylate + H+ + NADH → Glycolate + NAD+ | cytosol | - | (Z4978) or (Z1666) | -
r_GLYCLTDY: Glycolate dehydrogenase (NADP) | Glyoxylate + H+ + NADPH → Glycolate + NADP+ | cytosol | 1.1.1.26 | (Z1666) or (Z4978) | -

Genes: Z0661, Z0669, Z4978, Z1666